Fatty acid biosynthesis in Sutterella sp. UBA1442 (metagenomic species pangenome msp_1088)
Subsystem of Gut microbiome atlas model msp_1088, a genome-scale metabolic model of Sutterella sp. UBA1442 (metagenomic species pangenome msp_1088). It holds 41 reactions.
The model file names no subsystems; reactions are grouped by the subsystem or pathway that their identifiers have in BiGG, VMH, KEGG or MetaCyc, so a group may be only a fragment of its pathway.

reaction | equation | compartment | EC | gene rule | PMID
rxn00533: Acetyl-CoA:carbon-dioxide ligase (ADP-forming) | ATP + Acetyl-CoA + H2CO3 <=> ADP + Phosphate + H+ + Malonyl-CoA | cytosol | 6.4.1.2 | - | -
rxn05465: malonyl-ACP:[acyl-carrier-protein] transferase | Malonyl-CoA + ACP <=> CoA + Malonyl-acyl-carrierprotein- | cytosol | 2.3.1.0, 2.3.1.39, 2.3.1.85, 2.3.1.86 | - | -
rxn05343: Octanoyl-[acyl-carrier protein]:malonyl-[acyl-carrier-protein] | H+ + Octanoyl-ACP + Malonyl-acyl-carrierprotein- => CO2 + 3-oxodecanoyl-acp + ACP | cytosol | 2.3.1.41, 2.3.1.85, 2.3.1.86, 2.3.1.179, 2.3.1.180 | - | -
rxn05338: (3R)-3-Hydroxydecanoyl-[acyl-carrier-protein]:NADP+ oxidoreductase | NADPH + H+ + 3-oxodecanoyl-acp => NADP + (R)-3-Hydroxydecanoyl-[acyl-carrier protein] | cytosol | 1.1.1.100, 2.3.1.85, 2.3.1.86 | - | -
rxn05333: (3R)-3-Hydroxybutanoyl-[acyl-carrier-protein] hydro-lyase | (R)-3-Hydroxydecanoyl-[acyl-carrier protein] <=> H2O + (2E)-Decenoyl-[acp] | cytosol | 2.3.1.85, 2.3.1.86, 4.2.1.58, 4.2.1.60, 4.2.1.61 | - | -
rxn05327: Decanoyl-[acyl-carrier protein]:malonyl-CoA | NADH + H+ + (2E)-Decenoyl-[acp] => NAD + Decanoyl-ACP | cytosol | 1.3.1.9, 2.3.1.86 | - | -
rxn05348: Decanoyl-[acyl-carrier protein]:malonyl-[acyl-carrier-protein] | H+ + Decanoyl-ACP + Malonyl-acyl-carrierprotein- => CO2 + 3-oxododecanoyl-acp + ACP | cytosol | 2.3.1.41, 2.3.1.85, 2.3.1.86, 2.3.1.179, 2.3.1.180 | - | -
rxn05340: (3R)-3-Hydroxydodecanoyl-[acyl-carrier-protein]:NADP+ oxidoreductase | NADPH + H+ + 3-oxododecanoyl-acp => NADP + D-3-Hydroxydodecanoyl-[acp] | cytosol | 1.1.1.100, 2.3.1.85, 2.3.1.86 | - | -
rxn05331: (3R)-3-Hydroxybutanoyl-[acyl-carrier-protein] hydro-lyase | D-3-Hydroxydodecanoyl-[acp] <=> H2O + (2E)-Dodecenoyl-[acp] | cytosol | 2.3.1.85, 2.3.1.86, 4.2.1.58, 4.2.1.60, 4.2.1.61 | - | -
rxn05324: Dodecanoyl-[acyl-carrier protein]:malonyl-CoA | NADH + H+ + (2E)-Dodecenoyl-[acp] => NAD + Dodecanoyl-ACP | cytosol | 1.3.1.9, 2.3.1.86 | - | -
rxn05345: dodecanoyl-[acyl-carrier-protein]:malonyl-[acyl-carrier-protein] | H+ + Dodecanoyl-ACP + Malonyl-acyl-carrierprotein- => CO2 + 3-oxotetradecanoyl-acp + ACP | cytosol | 2.3.1.41, 2.3.1.85, 2.3.1.86, 2.3.1.179, 2.3.1.180 | - | -
rxn05342: (3R)-3-Hydroxytetradecanoyl-[acyl-carrier-protein]:NADP+ | NADPH + H+ + 3-oxotetradecanoyl-acp => NADP + HMA | cytosol | 1.1.1.100, 2.3.1.85, 2.3.1.86 | - | -
rxn05335: (3R)-3-Hydroxypalmitoyl-[acyl-carrier-protein] hydro-lyase | HMA <=> H2O + (2E)-Tetradecenoyl-[acp] | cytosol | 2.3.1.85, 2.3.1.86, 4.2.1.61 | - | -
rxn05323: Tetradecanoyl-[acyl-carrier protein]:malonyl-CoA | NADH + H+ + (2E)-Tetradecenoyl-[acp] => NAD + Myristoyl-ACP | cytosol | 1.3.1.9, 2.3.1.86 | - | -
rxn05344: Tetradecanoyl-[acyl-carrier protein]:malonyl-[acyl-carrier-protein] | H+ + Myristoyl-ACP + Malonyl-acyl-carrierprotein- => CO2 + 3-oxohexadecanoyl-acp + ACP | cytosol | 2.3.1.41, 2.3.1.85, 2.3.1.86, 2.3.1.179, 2.3.1.180 | - | -
rxn05336: (3R)-3-Hydroxypalmitoyl-[acyl-carrier-protein]:NADP+ oxidoreductase | NADPH + H+ + 3-oxohexadecanoyl-acp => NADP + R-3-hydroxypalmitoyl-acyl-carrierprotein- | cytosol | 1.1.1.100, 2.3.1.85, 2.3.1.86 | - | -
rxn05332: (3R)-3-Hydroxypalmitoyl-[acyl-carrier-protein] hydro-lyase | R-3-hydroxypalmitoyl-acyl-carrierprotein- <=> H2O + (2E)-Hexadecenoyl-[acp] | cytosol | 2.3.1.85, 2.3.1.86, 4.2.1.61 | - | -
rxn05328: Hexadecanoyl-[acyl-carrier protein]:malonyl-CoA | NADH + H+ + (2E)-Hexadecenoyl-[acp] => NAD + hexadecanoyl-acp | cytosol | 1.3.1.9, 2.3.1.86 | - | -
rxn05354: Hexadecanoyl-[acyl-carrier protein:malonyl-CoA | NADPH + H+ + (2E)-Hexadecenoyl-[acp] => NADP + hexadecanoyl-acp | cytosol | 1.3.1.10, 2.3.1.85 | - | -
rxn05351: Tetradecanoyl-[acyl-carrier protein]:malonyl-CoA | NADPH + H+ + (2E)-Tetradecenoyl-[acp] => NADP + Myristoyl-ACP | cytosol | 1.3.1.10, 2.3.1.85 | - | -
rxn05355: Dodecanoyl-[acyl-carrier protein]: malonyl-CoA | NADPH + H+ + (2E)-Dodecenoyl-[acp] => NADP + Dodecanoyl-ACP | cytosol | 1.3.1.10, 2.3.1.85 | - | -
rxn05356: Decanoyl-[acyl-carrier protein]:malonyl-CoA | NADPH + H+ + (2E)-Decenoyl-[acp] => NADP + Decanoyl-ACP | cytosol | 1.3.1.10, 2.3.1.85 | - | -
rxn05346: butyryl-[acyl-carrier protein]:malonyl-[acyl-carrier-protein] | H+ + Butyryl-ACP + Malonyl-acyl-carrierprotein- => CO2 + 3-Oxohexanoyl-[acp] + ACP | cytosol | 2.3.1.41, 2.3.1.85, 2.3.1.86, 2.3.1.179, 2.3.1.180 | - | -
rxn05337: (3R)-3-Hydroxyhexanoyl-[acyl-carrier-protein]:NADP+ oxidoreductase | NADPH + H+ + 3-Oxohexanoyl-[acp] => NADP + D-3-Hydroxyhexanoyl-[acp] | cytosol | 1.1.1.100, 2.3.1.85, 2.3.1.86 | - | -
rxn05330: (3R)-3-Hydroxybutanoyl-[acyl-carrier-protein] hydro-lyase | D-3-Hydroxyhexanoyl-[acp] <=> H2O + (2E)-Hexenoyl-[acp] | cytosol | 2.3.1.85, 2.3.1.86, 4.2.1.58 | - | -
rxn05326: Hexanoyl-[acyl-carrier protein]:malonyl-CoA | NADH + H+ + (2E)-Hexenoyl-[acp] => NAD + Hexanoyl-ACP | cytosol | 1.3.1.9, 2.3.1.86 | - | -
rxn05350: hexanoyl-[acyl-carrier protein]:malonyl-[acyl-carrier-protein] | H+ + Hexanoyl-ACP + Malonyl-acyl-carrierprotein- => CO2 + 3-oxooctanoyl-acp + ACP | cytosol | 2.3.1.41, 2.3.1.85, 2.3.1.86, 2.3.1.179, 2.3.1.180 | - | -
rxn05341: (3R)-3-Hydroxyoctanoyl-[acyl-carrier-protein]:NADP+ oxidoreductase | NADPH + H+ + 3-oxooctanoyl-acp => NADP + (R)-3-Hydroxyoctanoyl-[acyl-carrier protein] | cytosol | 1.1.1.100, 2.3.1.85, 2.3.1.86 | - | -
rxn05334: (3R)-3-Hydroxybutanoyl-[acyl-carrier-protein] hydro-lyase | (R)-3-Hydroxyoctanoyl-[acyl-carrier protein] <=> H2O + (2E)-Octenoyl-[acp] | cytosol | 2.3.1.85, 2.3.1.86, 4.2.1.58, 4.2.1.59, 4.2.1.61 | - | -
rxn05325: Octanoyl-[acyl-carrier protein]:malonyl-CoA | NADH + H+ + (2E)-Octenoyl-[acp] => NAD + Octanoyl-ACP | cytosol | 1.3.1.9, 2.3.1.86 | - | -
rxn05352: Octanoyl-[acyl-carrier protein]:malonyl-CoA | NADPH + H+ + (2E)-Octenoyl-[acp] => NADP + Octanoyl-ACP | cytosol | 1.3.1.10, 2.3.1.85 | - | -
rxn05357: Hexanoyl-[acyl-carrier protein]:oxoacyl- and enoyl-reducing and | NADPH + H+ + (2E)-Hexenoyl-[acp] => NADP + Hexanoyl-ACP | cytosol | 1.3.1.10, 2.3.1.85 | - | -
rxn05347: Acyl-[acyl-carrier-protein]:malonyl-[acyl-carrier-protein] | H+ + Malonyl-acyl-carrierprotein- + Acetyl-ACP => CO2 + Acetoacetyl-ACP + ACP | cytosol | 2.3.1.41, 2.3.1.85, 2.3.1.86, 2.3.1.179, 2.3.1.180 | - | -
rxn05339: (3R)-3-Hydroxybutanoyl-[acyl-carrier protein]:NADP+ oxidoreductase | NADP + (R)-3-Hydroxybutanoyl-[acyl-carrier protein] <=> NADPH + H+ + Acetoacetyl-ACP | cytosol | 1.1.1.100, 2.3.1.85, 2.3.1.86 | - | -
rxn00947: Palmitate:CoA ligase (AMP-forming) | ATP + CoA + H+ + Palmitate => PPi + AMP + Palmitoyl-CoA | cytosol | 6.2.1.3 | - | -
rxn05329: (3R)-3-Hydroxybutanoyl-[acyl-carrier-protein] hydro-lyase | (R)-3-Hydroxybutanoyl-[acyl-carrier protein] <=> H2O + But-2-enoyl-[acyl-carrier protein] | cytosol | 4.2.1.58 | - | -
rxn05322: Butyryl-[acyl-carrier protein]:malonyl-CoA | NADH + H+ + But-2-enoyl-[acyl-carrier protein] => NAD + Butyryl-ACP | cytosol | 1.3.1.9, 2.3.1.86 | - | -
rxn05353: Butyryl-[acyl-carrier protein]:malonyl-CoA | NADPH + H+ + But-2-enoyl-[acyl-carrier protein] => NADP + Butyryl-ACP | cytosol | 1.3.1.10 | - | -
rxn07577: 3oxoacyl-acp reductase (c18:0) | NADPH + H+ + 3-Oxostearoyl-[acp] => NADP + 3-Hydroxystearoyl-[acp] | cytosol | 1.1.1.100 | - | -
rxn07578: 3hydroxyacyl-acp dehydratase (c18:0) | H2O + (2E)-Octadecenoyl-[acp] => 3-Hydroxystearoyl-[acp] | cytosol | 4.2.1.- | - | -
rxn07579 | NADH + H+ + (2E)-Octadecenoyl-[acp] => NAD + Stearoyl-[acyl-carrier protein] | cytosol | 1.3.1.- | - | -